NT5051 (franciscozorrilla/melanie_screen_GEMs): Lysine biosynthesis
Organism: an organism or community that the file does not name
4 reactions and 2 genes.
The model file names no subsystems; reactions are grouped by the subsystem or pathway that their identifiers have in BiGG, VMH, KEGG or MetaCyc, so a group may be only a fragment of its pathway.

1. Dihydrodipicolinate reductase (NADH) reversible (DHDPRx_r), EC 1.3.1.26
   2,3-Dihydrodipicolinate + H+ + Nicotinamide adenine dinucleotide - reduced ⇌ Nicotinamide adenine dinucleotide + 2,3,4,5-Tetrahydrodipicolinate  (cytosol)
   Genes: NZ_JAHOKL010000002_1_367

2. L-2,3,4,5-tetrahydrodipicolinate N2-acetyltransferase (THPAT), EC 2.3.1.89
   Acetyl-CoA + H2O + 2,3,4,5-Tetrahydrodipicolinate → Coenzyme A + N-Acetyl-L-2-amino-6-oxopimelate  (cytosol)

3. E N-acetyl-L,L-diaminopimelate aminotransferase (ADAPAT), EC 2.6.1.-
   L-Glutamate + N-Acetyl-L-2-amino-6-oxopimelate ⇌ 2-Oxoglutarate + N6-Acetyl-LL-2,6-diaminoheptanedioate  (cytosol)
   Genes: NZ_JAHOKL010000002_1_77

4. N-acetyl-L,L-diaminopimelate deacetylase (DAPDA), EC 3.5.1.47
   H2O + N6-Acetyl-LL-2,6-diaminoheptanedioate ⇌ LL-2,6-Diaminoheptanedioate + Acetate  (cytosol)

Genes: NZ_JAHOKL010000002_1_77, NZ_JAHOKL010000002_1_367